One subsystem of 199.901 (emmamglass/PATHGENN), a genome-scale metabolic model of Campylobacter concisus: 8 reactions and 20 genes.
The model file names no subsystems; reactions are grouped by the subsystem or pathway that their identifiers have in BiGG, VMH, KEGG or MetaCyc, so a group may be only a fragment of its pathway.
Gene identifiers with a prefix, such as cco:CCC13826_0149, appear to be sequence matches in KEGG and can belong to other species.

1. Hydrogen selenide:NADP+ oxidoreductase, EC 1.8.1.-, 1.8.1.9
   3 NADPH + Selenite + 4 H+ ⇌ 3 NADP + Selenide + 3 H2O  (cytosol)
   Genes: cco:CCC13826_0149 or tpr:Tpau_2496 or txy:Thexy_0250 or bph:Bphy_4265 or cco:CCC13826_1140

2. Selenide,Water Dikinase, EC 2.7.9.3
   H2O + ATP + Selenide ⇌ Phosphate + AMP + H+ + Selenophosphate  (cytosol)
   Genes: ccoc:CCON33237_0330

3. Selenocysteine synthase, EC 2.9.1.1
   Selenophosphate + L-Seryl-tRNA(Sec) ⇌ L-Selenocysteinyl-tRNA(Sec) + Phosphate + 2 H+  (cytosol)
   Genes: cco:CCC13826_0755

4. methaneselenol:NADP+ oxidoreductase, EC 1.8.1.9
   Methylselenic acid + 2 NADPH + 3 H+ ⇌ Methaneselenol + 2 H2O + 2 NADP  (cytosol)
   Genes: cco:CCC13826_0149 or tpr:Tpau_2496 or txy:Thexy_0250 or bph:Bphy_4265 or cco:CCC13826_1140

5. Selenomethionine methanethiol-lyase (deaminating), EC 4.4.1.1, 4.4.1.11
   Selenomethionine + H2O ⇌ Methaneselenol + NH3 + 2-Oxobutyrate  (cytosol)
   Genes: cbi:CLJ_B0032

6. ATP:selenate adenylyltransferase, EC 2.7.7.4
   Selenate + ATP ⇌ Adenylylselenate + PPi  (cytosol)
   Genes: cco:CCC13826_1465 or ccoi:YSU_00810 or ebv:F0358_16815 or rpe:RPE_1761 or pmob:HG718_01310 or nmv:NITMOv2_0338 or ckl:CKL_1795 or kre:GWK63_08770

7. Selenocystathionine L-homocysteine-lyase (deaminating), EC 4.4.1.8
   Selenocystathionine + H2O ⇌ Selenohomocysteine + NH3 + Pyruvate  (cytosol)
   Genes: cco:CCC13826_0324 or cco:CCC13826_0327

8. 5-methyltetrahydropteroyltri-L-glutamate:L-selenohomocysteine Se-methyltransferase, EC 2.1.1.13, 2.1.1.14
   5-Methyltetrahydropteroyltri-L-glutamate + Selenohomocysteine ⇌ Tetrahydropteroyltri-L-glutamate + Selenomethionine  (cytosol)
   Genes: daa:AKL17_2636 or cco:CCC13826_1836

Genes: cco:CCC13826_0149, tpr:Tpau_2496, txy:Thexy_0250, bph:Bphy_4265, cco:CCC13826_1140, cco:CCC13826_0755, cco:CCC13826_1465, ccoi:YSU_00810, ebv:F0358_16815, rpe:RPE_1761, pmob:HG718_01310, nmv:NITMOv2_0338, ckl:CKL_1795, kre:GWK63_08770, cbi:CLJ_B0032, cco:CCC13826_0324, cco:CCC13826_0327, daa:AKL17_2636, cco:CCC13826_1836, ccoc:CCON33237_0330

Subsystem: Selenocompound metabolism